# Cardiolipin Biosynthesis CL(18:2(9Z,12Z)/18:2(9Z,12Z)/20:3(11Z,14Z,17Z)/20:4(5Z,8Z,11Z,14Z)) (PW301234)

Organism: Mus musculus
Category: Metabolic
Propagated by homology from PW219421

## Description
Cardiolipin (CL) is an important component of the inner mitochondrial membrane where it constitutes about 20% of the total lipid composition. It is essential for the optimal function of numerous enzymes that are involved in mitochondrial energy metabolism (Wikipedia). Cardiolipin biosynthesis occurs mainly in the mitochondria, but there also exists an alternative synthesis route for CDP-diacylglycerol that takes place in the endoplasmic reticulum. This second route may supplement this pathway. All membrane-localized enzymes are coloured dark green in the image. First, dihydroxyacetone phosphate (or glycerone phosphate) from glycolysis is used by the cytosolic enzyme glycerol-3-phosphate dehydrogenase [NAD(+)] to synthesize sn-glycerol 3-phosphate. Second, the mitochondrial outer membrane enzyme glycerol-3-phosphate acyltransferase esterifies an acyl-group to the sn-1 position of sn-glycerol 3-phosphate to form 1-acyl-sn-glycerol 3-phosphate (lysophosphatidic acid or LPA). Third, the enzyme 1-acyl-sn-glycerol-3-phosphate acyltransferase converts LPA into phosphatidic acid (PA or 1,2-diacyl-sn-glycerol 3-phosphate) by esterifying an acyl-group to the sn-2 position of the glycerol backbone. PA is then transferred to the inner mitochondrial membrane to continue cardiolipin synthesis. Fourth, magnesium-dependent phosphatidate cytidylyltransferase catalyzes the conversion of PA into CDP-diacylglycerol. Fifth, CDP-diacylglycerol--glycerol-3-phosphate 3-phosphatidyltransferase synthesizes phosphatidylglycerophosphate (PGP). Sixth, phosphatidylglycerophosphatase and protein-tyrosine phosphatase dephosphorylates PGP to form phosphatidylglycerol (PG). Last, cardiolipin synthase catalyzes the synthesis of cardiolipin by transferring a phosphatidyl group from a second CDP-diacylglycerol to PG. It requires a divalent metal cation cofactor.

## Reactions among these elements
1. Dihydroxyacetone phosphate + NADH => Glycerol 3-phosphate + NAD; catalysed by Glycerol-3-phosphate dehydrogenase [NAD(+)], cytoplasmic (Gpd1)
2. Linoleoyl-CoA + Glycerol 3-phosphate => Coenzyme A + LysoPA(18:2(9Z,12Z)/0:0); catalysed by Glycerol-3-phosphate acyltransferase (Gpam), glycerol-3-phosphate acyltransferase
3. LysoPA(18:2(9Z,12Z)/0:0) + Linoleoyl-CoA => PA(18:2(9Z,12Z)/18:2(9Z,12Z)) + Coenzyme A; catalysed by 1-Acyl-sn-glycerol-3-phosphate acyltransferase epsilon (Agpat5)
4. Cytidine triphosphate + PA(18:2(9Z,12Z)/18:2(9Z,12Z)) => Pyrophosphate + CDP-DG(18:2(9Z,12Z)/18:2(9Z,12Z)); catalysed by Phosphatidate cytidylyltransferase 2 (Cds2)
5. CDP-DG(18:2(9Z,12Z)/18:2(9Z,12Z)) + Glycerol 3-phosphate => PGP(18:2(9Z,12Z)/18:2(9Z,12Z)) + Cytidine monophosphate; catalysed by CDP-diacylglycerol--glycerol-3-phosphate 3-phosphatidyltransferase, mitochondrial (Pgs1)

## Proteins
Glycerol-3-phosphate dehydrogenase [NAD(+)], cytoplasmic (Gpd1, P13707); Glycerol-3-phosphate dehydrogenase [NAD(+)], cytoplasmic (Gpd1, Q5DTS5); 1-Acyl-sn-glycerol-3-phosphate acyltransferase epsilon (Agpat5, Q9D1E8); 1-acyl-sn-glycerol-3-phosphate acyltransferase epsilon (Agpat5, Q8CGN6); Phosphatidate cytidylyltransferase 2 (Cds2, Q99L43); Phosphatidate cytidylyltransferase 2 (Cds2, Q6NSU1); CDP-diacylglycerol--glycerol-3-phosphate 3-phosphatidyltransferase, mitochondrial (Pgs1, Q8BHF7); CDP-diacylglycerol--glycerol-3-phosphate 3-phosphatidyltransferase, mitochondrial (Pgs1, Q8R4R7); Phosphatidylglycerophosphatase and protein-tyrosine phosphatase 1 (Ptpmt1, Q66GT5); Phosphatidylglycerophosphatase and protein-tyrosine phosphatase 1 (Ptpmt1, Q9D622); Glycerol-3-phosphate acyltransferase; Cardiolipin synthase

## Genes in the diagram
Gpam, Crls1

## Metabolites
CDP-DG(18:2(9Z,12Z)/18:2(9Z,12Z)); Coenzyme A; Cytidine monophosphate; Cytidine triphosphate; Dihydroxyacetone phosphate; Glycerol 3-phosphate; Hydrogen Ion; Linoleoyl-CoA; LysoPA(18:2(9Z,12Z)/0:0); NAD; NADH; PA(18:2(9Z,12Z)/18:2(9Z,12Z)); PG(16:0/16:0); PGP(18:2(9Z,12Z)/18:2(9Z,12Z)); Phosphate; Pyrophosphate; Water